Cardiolipin Biosynthesis CL(15:0/19:0/22:0/i-24:0) (SMP0300094)

Organism: Mus musculus
Category: Metabolite Pathway / Metabolic

Description
Cardiolipin (CL) is an important component of the inner mitochondrial membrane where it constitutes about 20% of the total lipid composition. It is essential for the optimal function of numerous enzymes that are involved in mitochondrial energy metabolism (Wikipedia). Cardiolipin biosynthesis occurs mainly in the mitochondria, but there also exists an alternative synthesis route for CDP-diacylglycerol that takes place in the endoplasmic reticulum. This second route may supplement this pathway. All membrane-localized enzymes are coloured dark green in the image. First, dihydroxyacetone phosphate (or glycerone phosphate) from glycolysis is used by the cytosolic enzyme glycerol-3-phosphate dehydrogenase [NAD(+)] to synthesize sn-glycerol 3-phosphate. Second, the mitochondrial outer membrane enzyme glycerol-3-phosphate acyltransferase esterifies an acyl-group to the sn-1 position of sn-glycerol 3-phosphate to form 1-acyl-sn-glycerol 3-phosphate (lysophosphatidic acid or LPA). Third, the enzyme 1-acyl-sn-glycerol-3-phosphate acyltransferase converts LPA into phosphatidic acid (PA or 1,2-diacyl-sn-glycerol 3-phosphate) by esterifying an acyl-group to the sn-2 position of the glycerol backbone. PA is then transferred to the inner mitochondrial membrane to continue cardiolipin synthesis. Fourth, magnesium-dependent phosphatidate cytidylyltransferase catalyzes the conversion of PA into CDP-diacylglycerol. Fifth, CDP-diacylglycerol--glycerol-3-phosphate 3-phosphatidyltransferase synthesizes phosphatidylglycerophosphate (PGP). Sixth, phosphatidylglycerophosphatase and protein-tyrosine phosphatase dephosphorylates PGP to form phosphatidylglycerol (PG). Last, cardiolipin synthase catalyzes the synthesis of cardiolipin by transferring a phosphatidyl group from a second CDP-diacylglycerol to PG. It requires a divalent metal cation cofactor.

References
PMID 3027100, PMID 3755721, PMID 3015943, PMID 1721057, PMID 16682971, PMID 16141072